One subsystem of Gut microbiome atlas model msp_0482, a genome-scale metabolic model of Mitsuokella multacida (metagenomic species pangenome msp_0482): 3 reactions.
The model file names no subsystems; reactions are grouped by the subsystem or pathway that their identifiers have in BiGG, VMH, KEGG or MetaCyc, so a group may be only a fragment of its pathway.

- 2 NADPH + 2 H+ + Trinitrotoluene → H2O + 2 NADP + 4-Hydroxylamino-2,6-dinitrotoluene in the cytosol. rxn07804 (EC 1.-.-.-), no gene assigned.
- 2 NADH + 2 H+ + Trinitrotoluene → H2O + 2 NAD + 4-Hydroxylamino-2,6-dinitrotoluene in the cytosol. rxn07807 (EC 1.-.-.-), no gene assigned.
- 2 NADH + 2 H+ + Trinitrotoluene ⇌ H2O + 2 NAD + 2-Hydroxylamino-4,6-dinitrotoluene in the cytosol. rxn07832 (EC 1.-.-.-), no gene assigned.

Subsystem: Nitrotoluene degradation